blankName (saracardoso/Metabolic_Models): Alanine, aspartate and glutamate metabolism
Organism: Homo sapiens
37 reactions and 37 genes.

1. MAR03822, EC 1.5.1.12
   1-pyrroline-5-carboxylate + 2 H2O + NAD+ -> glutamate + H+ + NADH  (mitochondria)
   Genes: ALDH4A1 Closed in the default model.

2. MAR03802, EC 1.4.1.3
   AKG + 2 H+ + NADH + NH3 <-> glutamate + H2O + NAD+  (mitochondria)
   Genes: GLUD1 or GLUD2
   Evidence: PMID 11254391, 3377777

3. MAR03804, EC 1.4.1.3
   AKG + 2 H+ + NADPH + NH3 <-> glutamate + H2O + NADP+  (mitochondria)
   Genes: GLUD1 or GLUD2
   Evidence: PMID 11254391, 3377777

4. MAR04693, EC 2.6.1.19
   4-aminobutyrate + AKG <-> glutamate + succinate semialdehyde  (mitochondria)
   Genes: ABAT

5. MAR04287, EC 1.2.1.16
   H2O + NADP+ + succinate semialdehyde -> 2 H+ + NADPH + succinate  (mitochondria)
   Genes: LDHA
   Evidence: PMID 4066712, 7814412

6. MAR04285, EC 1.2.1.24, 1.2.1.16
   H2O + NAD+ + succinate semialdehyde -> 2 H+ + NADH + succinate  (mitochondria)
   Genes: ALDH5A1 or KIAA0319
   Evidence: PMID 3190233, 656447, 7616245, 7814412 Closed in the default model.

7. Formation of 4-Hydroxy-Butyrate, EC 2.3.1.9
   H+ + NADH + succinate semialdehyde -> NAD+ + 4-Hydroxy-Butyrate  (mitochondria)
   Evidence: PMID 9553943, 3126356

8. MAR03862, EC 3.4.19.5
   asparagine + H2O -> aspartate + H+ + NH3  (mitochondria)
   Genes: ASRGL1 or ASPG Closed in the default model.

9. MAR03827, EC 2.6.1.1
   AKG + aspartate -> glutamate + OAA  (mitochondria)
   Genes: GOT2
   Evidence: PMID 3207426, 7499788, 7719646 Closed in the default model.

10. MAR08626
   acetyl-CoA + aspartate -> CoA + H+ + N-acetyl-L-aspartate  (mitochondria)
   Genes: ASPNAT Closed in the default model.

11. MAR03870, EC 1.8.1.7
   GSSG + H+ + NADPH -> 2 GSH + NADP+  (mitochondria)
   Genes: GSR
   Evidence: PMID 10708558, 10781871, 1154381, 12821209, 237922, 3003504, 31912, 4380255, 6170346, 8981046, 9621574

12. MAR03873, EC 6.3.4.16
   2 ATP + CO2 + H2O + NH3 -> 2 ADP + carbamoyl-phosphate + 2 H+ + Pi  (mitochondria)
   Genes: CPS1
   Evidence: PMID 15897806, 175068, 2893372, 3886433, 4347313, 7248316 Closed in the default model.

13. MAR08654, EC 6.3.4.16
   2 ATP + HCO3- + NH3 -> 2 ADP + carbamoyl-phosphate + H+ + Pi  (mitochondria)
   Genes: CPS1 Closed in the default model.

14. MAR03892, EC 3.5.1.2, 3.5.1.38
   glutamine + H2O -> glutamate + H+ + NH3  (mitochondria)
   Genes: GLS
   Evidence: PMID 11015561, 11130979, 17267261, 6704422

15. MAR04118, EC 1.8.1.7
   GSSG + H+ + NADPH -> 2 GSH + NADP+  (cytosol)
   Genes: GSR
   Evidence: PMID 10708558, 10781871, 1154381, 12821209, 237922, 3003504, 31912, 4380255, 6170346, 8981046, 9621574

16. MAR06969, EC 3.5.1.15
   H2O + N-acetyl-L-asparagine -> acetate + asparagine  (cytosol)
   Genes: ASPA or ACY3
   Evidence: PMID 10837925, 8252036 Closed in the default model.

17. MAR04172, EC 3.5.1.1, 3.5.1.38
   asparagine + H2O -> aspartate + H+ + NH3  (cytosol)
   Genes: ASRGL1 or ASPG
   Evidence: PMID 4311065, 4894450 Closed in the default model.

18. MAR03811, EC 6.3.4.5
   aspartate + ATP + citrulline -> AMP + argininosuccinate + H+ + PPi  (cytosol)
   Genes: ASS1
   Evidence: PMID 12055339, 518841, 6194510, 650761, 652976, 7776957 Closed in the default model.

19. MAR03813, EC 4.3.2.1
   arginine + fumarate <-> argininosuccinate  (cytosol)
   Genes: ASL or CRCP
   Evidence: PMID 11092456, 12055339

20. MAR03829, EC 2.6.1.1
   AKG + aspartate -> glutamate + OAA  (cytosol)
   Genes: GOT1 or GOT1L1
   Evidence: PMID 3207426, 7499788, 7719646 Closed in the default model.

21. MAR03890, EC 6.3.1.2
   ATP + glutamate + NH3 -> ADP + glutamine + Pi  (cytosol)
   Genes: GLUL or LGSN
   Evidence: PMID 11080211, 1356223, 14583610, 16213501, 7595668, 8838581, 9053810 Closed in the default model.

22. MAR09802, EC 3.5.1.2, 3.5.1.38
   glutamine + H2O -> glutamate + H+ + NH3  (cytosol)
   Genes: GLS2
   Evidence: PMID 11015561, 11130979, 17267261, 6704422 Closed in the default model.

23. MAR04690, EC 4.1.1.15
   glutamate + H+ -> 4-aminobutyrate + CO2  (cytosol)
   Genes: GAD1 or GAD2 Closed in the default model.

24. MAR06970, EC 2.6.1.2
   (S)-2-aminobutanoate + AKG <-> 2-oxobutyrate + glutamate  (cytosol)
   Genes: GPT
   Evidence: PMID 6820415

25. MAR03903, EC 6.3.5.4
   aspartate + ATP + glutamine + H2O -> AMP + asparagine + glutamate + H+ + PPi  (cytosol)
   Genes: ASNS
   Evidence: PMID 4216348

26. MAR04196, EC 2.6.1.15, 2.6.1.63
   glutamine + pyruvate -> 2-oxoglutaramate + alanine  (cytosol)
   Genes: KYAT1
   Evidence: PMID 12850267, 1296212, 3003500, 4762917, 4797019, 4822504, 5059882 Closed in the default model.

27. MAR04114, EC 3.5.1.3
   2-oxoglutaramate + H2O -> AKG + H+ + NH3  (cytosol)
   Genes: NIT2
   Evidence: PMID 3003502, 319948, 4436326, 5114531, 894284 Closed in the default model.

28. MAR03899, EC 2.6.1.2
   AKG + alanine -> glutamate + pyruvate  (cytosol)
   Genes: GPT
   Evidence: PMID 15663181, 2088925, 454616 Closed in the default model.

29. MAR07642
   D-alanine <-> alanine  (cytosol)
   Genes: PLPBP

30. MAR03831, EC 4.3.1.1
   aspartate -> fumarate + H+ + NH3  (cytosol)
   Genes: FH

31. MAR07641, EC 1.4.3.1
   D-aspartate + H2O + O2 -> H+ + H2O2 + NH3 + OAA  (peroxisome)
   Genes: DDO

32. MAR08628, EC 3.5.1.15
   H2O + N-acetyl-L-aspartate -> acetate + aspartate  (cytosol)
   Genes: ASPA or ACY3 Closed in the default model.

33. MAR03865, EC 2.6.1.1, 2.6.1.7
   3-sulfinoalanine + AKG + H+ -> 3-sulfinylpyruvic acid + glutamate  (mitochondria)
   Genes: GOT2 Closed in the default model.

34. MAR04109, EC 2.6.1.2
   AKG + alanine -> glutamate + pyruvate  (mitochondria)
   Genes: GPT2
   Evidence: PMID 15663181, 2088925, 454616 Closed in the default model.

35. MAR04197, EC 2.6.1.15, 2.6.1.63
   glutamine + pyruvate -> 2-oxoglutaramate + alanine  (mitochondria)
   Genes: AADAT or KYAT3
   Evidence: PMID 12850267, 1296212, 3003500, 4762917, 4797019, 4822504, 5059882 Closed in the default model.

36. MAR04115, EC 3.5.1.3
   2-oxoglutaramate + H2O -> AKG + H+ + NH3  (mitochondria)
   Genes: NIT2
   Evidence: PMID 3003502, 319948, 4436326, 5114531, 894284 Closed in the default model.

37. MAR06780, EC 2.6.1.5, 2.6.1.57, 2.6.1.1
   AKG + tyrosine -> 4-hydroxyphenylpyruvate + glutamate  (mitochondria)
   Genes: GOT2 or TAT Closed in the default model.